115711.10 (emmamglass/PATHGENN): Lysine biosynthesis
Organism: Chlamydia pneumoniae AR39
8 reactions and 8 genes.
The model file names no subsystems; reactions are grouped by the subsystem or pathway that their identifiers have in BiGG, VMH, KEGG or MetaCyc, so a group may be only a fragment of its pathway.
Gene identifiers with a prefix, such as sik:K710_1617, appear to be sequence matches in KEGG and can belong to other species.

1. N-Succinyl-LL-2,6-diaminoheptanedioate amidohydrolase (rxn01973_c), EC 3.5.1.18
   N-Succinyl-L-2,6-diaminopimelate + H2O <=> LL-2,6-Diaminopimelate + Succinate  (cytosol)
   Genes: sik:K710_1617

2. DAPE (rxn27789_c), EC 5.1.1.7
   LL-2,6-Diaminopimelate <=> meso-2,6-Diaminopimelate  (cytosol)
   Genes: cpn:CPn0519

3. DAP-decarboxylase (rxn27788_c), EC 4.1.1.20
   meso-2,6-Diaminopimelate + H+ => CO2 + L-Lysine  (cytosol)
   Genes: caer:CSV91_01285

4. Udp-N-Acetylmuramoyl-L-Alanyl-D-Glutamate:(L)-Meso-2,6-Diaminoheptanedioate Gamma-Ligase (Adp-Forming) (rxn02011_c), EC 6.3.2.13
   ATP + meso-2,6-Diaminopimelate + UDP-N-acetylmuramoyl-L-alanyl-D-glutamate => UDP-N-acetylmuramoyl-L-alanyl-D-gamma-glutamyl-meso-2-6-diaminopimelate + ADP + Phosphate + H+  (cytosol)
   Genes: cpn:CPn0418

5. UDP-N-acetylmuramoyl-L-alanyl-D-glutamyl-meso-2,6-diaminopimeloyl-D-alanyl-D-alanine synthetase (rxn13914_c), EC 6.3.2.10, 6.3.2.15
   Ala-Ala + ATP + UDP-N-acetylmuramoyl-L-alanyl-D-gamma-glutamyl-meso-2-6-diaminopimelate <=> ADP + Phosphate + H+ + UDP-N-acetylmuramoyl-L-alanyl-D-glutamyl-6-carboxy-L-lysyl-D-alanyl- D-alanine  (cytosol)
   Genes: net:Neut_0908 or cpa:CP_0967

6. Ll-Dap Aminotransferase (rxn24414_c), EC 2.6.1.83
   2-Oxoglutarate + LL-2,6-Diaminopimelate => tetrahydrodipicolinate + H2O + L-Glutamate + H+  (cytosol)
   Genes: cpt:CpB0515

7. (S)-2,3,4,5-tetrahydropyridine-2,6-dicarboxylate:NAD(P)+ oxidoreductase (rxn27816_c), EC 1.3.1.26
   NAD + tetrahydrodipicolinate <=> Dihydrodipicolinate + NADH + H+  (cytosol)
   Genes: cpt:CpB1088

8. (S)-2,3,4,5-tetrahydropyridine-2,6-dicarboxylate:NAD(P)+ oxidoreductase (rxn27815_c), EC 1.3.1.26
   NADP + tetrahydrodipicolinate <=> NADPH + H+ + Dihydrodipicolinate  (cytosol)
   Genes: cpt:CpB1088